AGORA2 Escherichia coli EC1848: Folate metabolism
Organism: Escherichia coli EC1848
29 reactions and 32 genes.

reaction | equation | compartment | EC | gene rule | PMID
ADCS: 4-amino-4-deoxychorismate synthase | chorismate + L-glutamine -> 4-amino-4-deoxychorismate + L-glutamate | cytosol | 2.6.1.85 | 1005543.3.2507_22.peg or 1005543.3.4372_21.peg | -
ADCL: 4-aminobenzoate synthase | 4-amino-4-deoxychorismate -> 4-Aminobenzoate + proton + Pyruvate | cytosol | 4.1.3.38 | 1005543.3.1625.peg | -
DHPS: dihydropteroate synthase | 2-Amino-4-hydroxy-6-hydroxymethyl-7,8-dihydropteridine + 4-Aminobenzoate -> Dihydropteroate + Water | cytosol | 2.5.1.15 | (WP_000764731.1 or BC05_RS05520) or WP_000445231.1 | -
DHFS: dihydrofolate synthase | ATP + Dihydropteroate + L-glutamate -> ADP + 7,8-Dihydrofolate + proton + hydrogenphosphate | cytosol | 6.3.2.12 | 1005543.3.3247_11_19.peg | -
DHFOR2: dihydrofolate reductase | 7,8-Dihydrofolate + Nicotinamide adenine dinucleotide phosphate <-> Folate + Nicotinamide adenine dinucleotide phosphate - reduced | cytosol | 1.5.1.3 | BC05_RS14195 or (WP_000624372.1 or BC05_RS23755) | -
DHFR: Dihydrofolate Reductase | 7,8-Dihydrofolate + proton + Nicotinamide adenine dinucleotide phosphate - reduced <-> Nicotinamide adenine dinucleotide phosphate + 5,6,7,8-Tetrahydrofolate | cytosol | 1.5.1.3 | 1005543.3.250_12.peg | -
5MTHFGLUNFT: 5-Formyltetrahydrofolate:L-glutamate N-formiminotransferase | 5-formyltetrahydrofolate(2-) + L-glutamate <-> proton + N-Formyl-L-glutamate + 5,6,7,8-Tetrahydrofolate | cytosol | - | BC05_RS05045 or WP_000004459.1 | -
FPGS_tm: TetrahydrofolateL-glutamate gamma-ligase (ADP-forming) | ATP + L-glutamate + 5,6,7,8-Tetrahydrofolate -> ADP + proton + hydrogenphosphate + Tetrahydrofolyl-[Glu](2) | cytosol | 6.3.2.17 | 1005543.3.3247_11_19.peg | -
GLUFORT: Glutamate formiminotransferase (EC 2.1.2.5) @ Glutamate formyltransferase | 5-Formiminotetrahydrofolate + L-glutamate <-> N-Formimidoyl-L-glutamate + proton + 5,6,7,8-Tetrahydrofolate | cytosol | 2.1.2.5 | WP_000004459.1 or BC05_RS05045 | -
GLYCL: Glycine Cleavage System | Glycine + Nicotinamide adenine dinucleotide + 5,6,7,8-Tetrahydrofolate -> Carbon dioxide + 5,10-Methylenetetrahydrofolate + Nicotinamide adenine dinucleotide - reduced + Ammonium | cytosol | 2.1.2.10 | BC05_RS08735 or WP_001028610.1 | -
METFR: methylenetetrahydrofolate reductase NADPH2 | 5-Methyltetrahydrofolate + Nicotinamide adenine dinucleotide phosphate <-> 2 proton + 5,10-Methylenetetrahydrofolate + Nicotinamide adenine dinucleotide phosphate - reduced | cytosol | 1.5.1.20 | BC05_RS01590 or WP_001008791.1 | -
MTHFD: Methylenetetrahydrofolate Dehydrogenase (NADP) | 5,10-Methylenetetrahydrofolate + Nicotinamide adenine dinucleotide phosphate <-> 5,10-Methenyltetrahydrofolate + Nicotinamide adenine dinucleotide phosphate - reduced | cytosol | 1.5.1.5 | BC05_RS21230 and BC05_RS21230 | -
FOMETR: aminomethyltransferase | 5-formyltetrahydrofolate(2-) + proton <-> Water + 5,10-Methenyltetrahydrofolate | cytosol | - | WP_001028610.1 or BC05_RS08735 | -
MTHFC: Methenyltetrahydrofolate Cyclohydrolase | Water + 5,10-Methenyltetrahydrofolate <-> 10-Formyltetrahydrofolate + proton | cytosol | 3.5.4.9 | BC05_RS21230 and BC05_RS21230 | -
FPGS7: Folylpolyglutamate Synthetase (10Fthf) | 10-Formyltetrahydrofolate + ATP + 4 L-glutamate -> 10-formyltetrahydrofolate-[Glu](5) + ADP + 3 Water + proton + hydrogenphosphate | cytosol | 6.3.2.17 | BC05_RS09855 and BC05_RS09855 | -
FTHFD: formyltetrahydrofolate deformylase | 10-Formyltetrahydrofolate + Water -> Formate + proton + 5,6,7,8-Tetrahydrofolate | cytosol | 3.5.1.10 | BC05_RS16355 or WP_000555853.1 | -
THFHL: rxn03005 | N2-Formyl-N1-(5-phospho-D-ribosyl)glycinamide + 2 proton + 5,6,7,8-Tetrahydrofolate <-> N1-(5-Phospho-D-ribosyl)glycinamide + Water + 5,10-Methenyltetrahydrofolate | cytosol | - | BC05_RS08735 or WP_001028610.1 | -
FOLD3: dihydropteroate synthase | 2-Amino-4-hydroxy-6-hydroxymethyl-7,8-dihydropteridine diphosphate + 4-Aminobenzoate -> Dihydropteroate + Diphosphate | cytosol | 2.5.1.15 | 1005543.3.4214.peg | -
AKP1: alkaline phosphatase (Dihydroneopterin) | 7,8-dihydroneopterin 3-triphosphate(4-) + 3 Water -> Dihydroneopterin + 2 proton + 3 hydrogenphosphate | cytosol | 3.1.3.1 | BC05_RS21975 or WP_001301493.1 | -
DHNPA: dihydroneopterin aldolase | Dihydroneopterin -> 2-Amino-4-hydroxy-6-hydroxymethyl-7,8-dihydropteridine + glycolaldehyde | cytosol | 4.1.2.25 | 1005543.3.4091_7.peg | -
HPPK: 2-amino-4-hydroxy-6-hydroxymethyldihydropteridine diphosphokinase | 2-Amino-4-hydroxy-6-hydroxymethyl-7,8-dihydropteridine + ATP -> 2-Amino-4-hydroxy-6-hydroxymethyl-7,8-dihydropteridine diphosphate + AMP + proton | cytosol | 2.7.6.3 | 1005543.3.348.peg | -
DAPMDH: Meso-diaminopimelate D-dehydrogenase | meso-2,6-Diaminoheptanedioate + Water + Nicotinamide adenine dinucleotide phosphate <-> proton + L-2-Amino-6-oxopimelate + Nicotinamide adenine dinucleotide phosphate - reduced + Ammonium | cytosol | 1.4.1.16 | 1005543.3.3836.peg | -
DNTPPA: Dihydroneopterin triphosphate pyrophosphatase | 7,8-dihydroneopterin 3-triphosphate(4-) + Water -> Dihydroneopterin monophosphate + proton + Diphosphate | cytosol | 3.6.1.- | - | -
DNMPPA: Dihydroneopterin monophosphate dephosphorylase | Dihydroneopterin monophosphate + Water -> Dihydroneopterin + hydrogenphosphate | cytosol | 3.6.1.- | - | -
FTHFCL: 5-Formethyltetrahydrofolate Cyclo-Ligase | 5-formyltetrahydrofolate(2-) + ATP -> ADP + 5,10-Methenyltetrahydrofolate + hydrogenphosphate | cytosol | 6.3.3.2 | WP_000192748.1 or BC05_RS06790 | -
r0120: GTP 7, 8-8, 9-Dihydrolase | GTP + Water -> Formamidopyrimidine nucleoside triphosphate | cytosol | 3.5.4.16 | BC05_RS10600 or (WP_001065705.1 or BC05_RS02940) | -
r0775: Formamidopyrimidine Nucleoside Triphosphate 7, 8-8, 9-Dihydrolase | Formamidopyrimidine nucleoside triphosphate + Water -> 2,5-Diaminopyrimidine nucleoside triphosphate + Formate + proton | cytosol | 3.5.4.16 | BC05_RS10600 or (WP_001065705.1 or BC05_RS02940) | -
r0777: GTP 7, 8-8, 9-Dihydrolase | 2,5-Diaminopyrimidine nucleoside triphosphate -> 2,5-Diamino-6-(5-triphosphoryl-3,4-trihydroxy-2-oxopentyl)- amino-4-oxopyrimidine | cytosol | 3.5.4.16 | BC05_RS10600 or (WP_001065705.1 or BC05_RS02940) | -
r0708: 2-Amino-4-Hydroxy-6- (Erythro-1, 2, 3-Trihydroxypropyl) Dihydropteridine Triphosphate 7, 8-8, 9-Dihydrolase | 7,8-dihydroneopterin 3-triphosphate(4-) + Water -> 2,5-Diamino-6-(5-triphosphoryl-3,4-trihydroxy-2-oxopentyl)- amino-4-oxopyrimidine | cytosol | 3.5.4.16 | BC05_RS10600 or (WP_001065705.1 or BC05_RS02940) | -

Genes: BC05_RS05045, WP_000004459.1, 1005543.3.1625.peg, 1005543.3.2507_22.peg, 1005543.3.4372_21.peg, BC05_RS21975, WP_001301493.1, 1005543.3.3836.peg, BC05_RS14195, WP_000624372.1, BC05_RS23755, 1005543.3.250_12.peg, 1005543.3.3247_11_19.peg, 1005543.3.4091_7.peg, WP_000764731.1, BC05_RS05520, WP_000445231.1, 1005543.3.4214.peg, WP_001028610.1, BC05_RS08735, BC05_RS09855, WP_000192748.1, BC05_RS06790, BC05_RS16355, WP_000555853.1, 1005543.3.348.peg, BC05_RS01590, WP_001008791.1, BC05_RS21230, BC05_RS10600, WP_001065705.1, BC05_RS02940